Bacillus cereus AH187 (F4810/72) (Tharos-ux/miscoto_tp): genome-scale metabolic model of Bacillus cereus AH187
File Bacillus_cereus.xml in the GitHub repository Tharos-ux/miscoto_tp.
Bacillus_cereus_AH187_F4810_72
This is a metabolism reconstruction of Bacillus cereus AH187 (F4810/72)
Version: 1.01 Date: 20/01/2017
Authors: Stefania Magnusdottir, Almut Heinken, Laura Kutt, Dmitry A. Ravcheev, Eugen Bauer, Alberto Noronha, Kacy Greenhalgh, Christian Jaeger, Joanna Baginska, Paul Wilmes, Ronan M.T. Fleming, and Ines Thiele.
PubSEED ID: Bacillus cereus AH187 (405534.9) Draft reconstruction ID: Seed6666666_58844_128522 Draft platform: ModelSEED Draft created: 08/03/14
PubSEED ID: Bacillus cereus AH187 (405534.9)
Draft reconstruction ID: Seed6666666_58844_128522
This work is licensed under a Creative Commons Attribution-NonCommercial-NoDerivatives 4.0 International License.

The model has 1558 reactions, 1263 metabolites and 1125 genes. Metabolites by compartment: cytosol 1095, extracellular 168.

Subsystems (reactions, genes):
- Glycerophospholipid metabolism: 191, 36
- Exchange/demand reaction: 191, 126
- Transport, extracellular: 184, 203
- Fatty acid synthesis: 125, 19
- Nucleotide interconversion: 73, 45
- Cell wall biosynthesis: 73, 44
- Valine, leucine, and isoleucine metabolism: 43, 37
- Arginine and Proline Metabolism: 34, 48
- Glycolysis/gluconeogenesis: 34, 39
- Methionine and cysteine metabolism: 29, 26
- Citric acid cycle: 27, 21
- Pyrimidine synthesis: 25, 20
- Folate metabolism: 22, 18
- Glycine, serine, alanine and threonine metabolism: 22, 31
- Pentose phosphate pathway: 22, 24
- Fatty acid oxidation: 20, 18
- Pyruvate metabolism: 18, 25
- Peptide metabolism: 18, 7
- Starch and sucrose metabolism: 18, 7
- Histidine metabolism: 17, 21
- Energy metabolism: 17, 46
- Ubiquinone and other terpenoid-quinone biosynthesis: 16, 11
- NAD metabolism: 16, 17
- Terpenoid backbone biosynthesis: 15, 10
- Phenylalanine metabolism: 14, 14
- Butanoate metabolism: 13, 19
- Tryptophan metabolism: 13, 17
- Thiamine metabolism: 13, 12
- Pyrimidine catabolism: 13, 11
- Purine synthesis: 12, 12
- Vitamin B2 metabolism: 12, 12
- Glyoxylate and dicarboxylate metabolism: 11, 15
- Glutamate metabolism: 11, 11
- Vitamin B12 metabolism: 11, 8
- Aminosugar metabolism: 11, 21
- Alanine and aspartate metabolism: 11, 33
- CoA synthesis: 10, 13
- Heme synthesis: 10, 13
- Purine catabolism: 9, 15
- Propanoate metabolism: 9, 16
- Lysine metabolism: 9, 9
- Fructose and mannose metabolism: 9, 8
- Urea cycle: 7, 8
- Biotin metabolism: 6, 8
- Oxidative phosphorylation: 6, 8
- Unassigned: 6, 7
- Sulfur metabolism: 5, 7
- Galactose metabolism: 5, 17
- Naphthalene degradation: 5, 5
- Vitamin B6 metabolism: 4, 5
- Pentose and glucuronate interconversions: 4, 7
- Nucleotide salvage pathway: 4, 5
- Tetrahydrobiopterin metabolism: 4, 4
- Plant polysaccharide degradation: 4, 1
- Nitrogen metabolism: 4, 6
- beta-Alanine metabolism: 3, 4
- Glutathione metabolism: 3, 9
- Cholesterol metabolism: 3, 3
- Nucleotide sugar metabolism: 3, 4
- Inositol phosphate metabolism: 3, 1
- Tyrosine metabolism: 3, 3
- ROS detoxification: 3, 15
- Polycyclic aromatic hydrocarbon degradation: 2, 2
- Benzoate degradation: 2, 3
- Aminobenzoate degradation: 2, 3
- tRNA Charging: 2, 2
- Lipopolysaccharide biosynthesis: 2, 2
- Ascorbate and aldarate metabolism: 2, 1
- Biosynthesis of siderophore group nonribosomal peptides: 2, 7
- Phosphonate and phosphinate metabolism: 1, 1
- N-glycan synthesis: 1, 1
- Miscellaneous: 1, 2
- Squalene and cholesterol synthesis: 1, 1
- Aminophosphonate Metabolism: 1, 1
- Lipoate metabolism: 1, 2
- Others: 1, 1
- Reactions with no subsystem: 1, 0

Biomass reaction biomass0: 37.16 Water + 0.0079397 Nicotinamide adenine dinucleotide + 0.0079397 Nicotinamide adenine dinucleotide phosphate + 0.0079397 acyl carrier protein + 0.0079397 Coenzyme A + 0.0079397 Thiamine diphosphate + 0.0079397 S-Adenosyl-L-methionine + 0.40933 Glycine + 41.2914 ATP + 0.26101 L-glutamate(1-) + 0.042403 GTP + 0.0079397 Flavin adenine dinucleotide oxidized + 0.26101 L-glutamine + 0.013437 dTTP + 0.026124 CTP + 0.013437 dATP + 0.013437 dCTP + 0.013437 dGTP + 0.0079397 Adenosylcobalamin + 0.14833 L-aspartate(1-) + 0.26756 L-alanine + 0.0079397 Putrescine + 0.0079397 10-Formyltetrahydrofolate + 0.0079397 5,6,7,8-Tetrahydrofolate + 0.081948 L-histidine + 0.34746 L-leucine + 0.18684 L-threonine + 0.0079397 2-Demethylmenaquinone 8 + 0.0079397 Menaquinone 8 + 0.056954 L-cysteine + 0.1934 L-argininium(1+) + 0.14833 L-asparagine + 0.1135 L-methionine + 0.0079397 calcium(2+) + 0.0079397 Ubiquinone-8 + 0.0079397 potassium + 0.0085871 Phosphatidylglycerol (dioctadecanoyl, n-C18:0) + 0.0085871 cardiolipin (tetraoctadecanoyl, n-C18:0) + 0.0085871 Phosphatidylglycerol (14-methyl-hexadecanoyl, anteiso-C17) + 0.0085871 cardiolipin (14-methyl-hexadecanoyl, anteiso-C17) + 0.0085871 Phosphatidylglycerol (15-methyl-hexadecanoyl, iso-C17) + 0.0085871 cardiolipin (15-methyl-hexadecanoyl, iso-C17) + 0.0079397 Co2+ + 0.028225 UTP + 0.21675 L-serine + 0.0079397 Cu2+ + 0.3237 L-lysinium(1+) + 0.0079397 Fe2+ + 0.0079397 Protoheme + 0.0079397 Fe3+ + 0.17619 L-phenylalanine + 0.16103 L-proline + 0.11104 L-tyrosine + 0.0079397 Reduced glutathione + 0.27043 L-isoleucine + 0.0018061 Undecaprenyl diphosphate + 0.054496 L-tryptophan + 0.30772 L-valine + 0.0079397 5-Methyltetrahydrofolate + 0.0079397 magnesium + 0.0079397 Mn2+ + 0.0018061 Peptidoglycan polymer (n subunits) + 0.0079397 Pyridoxal 5'-phosphate + 0.0085871 phosphatidylethanolamine (dioctadecanoyl, n-C18:0) + 0.0085871 Phosphatidylethanolamine (14-methyl-hexadecanoyl, anteiso-C17) + 0.0085871 Phosphatidylethanolamine (15-methyl-hexadecanoyl, iso-C17) + 0.0079397 Riboflavin + 0.0079397 sulfate + 0.0079397 Siroheme + 0.0079397 Spermidine + 0.0018061 Stearoyllipoteichoic acid (n=24), linked, unsubstituted + 0.0018061 Anteisoheptadecanoyllipoteichoic acid (n=24), linked, unsubstituted + 0.0018061 Isoheptadecanoyllipoteichoic acid (n=24), linked, unsubstituted + 0.0018061 Stearoyllipoteichoic acid (n=24), linked, glucose substituted + 0.0018061 Anteisoheptadecanoyllipoteichoic acid (n=24), linked, glucose substituted + 0.0018061 Isoheptadecanoyllipoteichoic acid (n=24), linked, glucose substituted + 0.0018061 Stearoyllipoteichoic acid (n=24), linked, D-alanine substituted + 0.0018061 Anteisoheptadecanoyllipoteichoic acid (n=24), linked, D-alanine substituted + 0.0018061 Isoheptadecanoyllipoteichoic acid (n=24), linked, D-alanine substituted + 0.0018061 minor teichoic acid (acetylgalactosamine glucose phosphate, n=30) + 0.0018061 Stearoyllipoteichoic acid (n=24), linked, N-acetyl-D-glucosamine + 0.0018061 Anteisoheptadecanoyllipoteichoic acid (n=24), linked, N-acetyl-D-glucosamine + 0.0018061 Isoheptadecanoyllipoteichoic acid (n=24), linked, N-acetyl-D-glucosamine + 0.0018061 glycerol teichoic acid (n=45), linked, D-ala substituted + 0.0018061 glycerol teichoic acid (n=45), linked, glucose substituted + 0.0018061 glycerol teichoic acid (n=45), linked, unsubstituted + 0.0079397 Zinc + DNA replication + Protein biosynthesis + 0.0079397 Chloride + RNA transcription => 41.257 proton + 41.2491 hydrogenphosphate + 0.18489 Diphosphate + 41.257 ADP + 0.0079397 apoprotein + 0.0079397 Cobinamide + Produced biomass + 0.0079397 5,6-Dimethylbenzimidazole + 0.0072242 Peptidoglycan polymer (n-1 subunits)